Pathway: Metabolic pathways - Cupriavidus sp. ISTL7 (part 2 of 4)
KEGG pathway cupr01100
Organism: Cupriavidus sp. ISTL7 (Prokaryotes > Bacteria > Betaproteobacteria > Cupriavidus)
Projected from a reference pathway through KEGG orthologs, so not all of it need apply to this organism.
Only part of this genome's gene assignments is listed here.

[Histidine degradation, histidine => N-formiminoglutamate => glutamate (module M00045, complete in this genome)]
(1) L-Histidine <=> Urocanate. L-Histidine <=> Urocanate + Ammonia (R01168, EC 4.3.1.3). Catalysed by histidine ammonia-lyase: hutH (IC580_11575).
(2) Urocanate <=> 4-Imidazolone-5-propanoate. 4-Imidazolone-5-propanoate <=> Urocanate + H2O (R02914, EC 4.2.1.49). Catalysed by urocanate hydratase: IC580_11570.
(3) 4-Imidazolone-5-propanoate <=> N-Formimino-L-glutamate. Reaction R02288.
(4) N-Formimino-L-glutamate <=> N-Formyl-L-glutamate. Reaction R02286.
(5) N-Formyl-L-glutamate <=> L-Glutamate. N-Formyl-L-glutamate + H2O <=> Formate + L-Glutamate (R00525, EC 3.5.1.68). Catalysed by N-formylglutamate deformylase: hutG (IC580_11550).

[Entner-Doudoroff pathway, glucose-6P => glyceraldehyde-3P + pyruvate (module M00008, complete in this genome)]
(1) beta-D-Glucose 6-phosphate <=> D-Glucono-1,5-lactone 6-phosphate. beta-D-Glucose 6-phosphate + NADP+ <=> D-Glucono-1,5-lactone 6-phosphate + NADPH + H+ (R02736, EC 1.1.1.363, 1.1.1.49). Catalysed by glucose-6-phosphate 1-dehydrogenase: zwf (IC580_23565).
(2) D-Glucono-1,5-lactone 6-phosphate <=> 6-Phospho-D-gluconate. D-Glucono-1,5-lactone 6-phosphate + H2O <=> 6-Phospho-D-gluconate (R02035, EC 3.1.1.31). Catalysed by 6-phosphogluconolactonase: pgl (IC580_23560).
(3) 6-Phospho-D-gluconate <=> 2-Dehydro-3-deoxy-6-phospho-D-gluconate. Reaction R02036.
(4) 2-Dehydro-3-deoxy-6-phospho-D-gluconate <=> D-Glyceraldehyde 3-phosphate + Pyruvate (R05605, EC 4.1.2.14). Catalysed by 2-dehydro-3-deoxyphosphogluconate aldolase / (4S)-4-hydroxy-2-oxoglutarate aldolase: eda (IC580_18285).

[Coenzyme A biosynthesis, pantothenate => CoA (module M00120, complete in this genome)]
(1) Pantothenate <=> D-4'-Phosphopantothenate. Reaction R03018.
(2) D-4'-Phosphopantothenate <=> (R)-4'-Phosphopantothenoyl-L-cysteine. CTP + D-4'-Phosphopantothenate + L-Cysteine <=> CMP + Diphosphate + (R)-4'-Phosphopantothenoyl-L-cysteine (R04231, EC 6.3.2.5). Catalysed by phosphopantothenoylcysteine decarboxylase / phosphopantothenate---cysteine ligase: coaBC (IC580_11730).
(3) (R)-4'-Phosphopantothenoyl-L-cysteine <=> Pantetheine 4'-phosphate. (R)-4'-Phosphopantothenoyl-L-cysteine <=> Pantetheine 4'-phosphate + CO2 (R03269, EC 4.1.1.36). Catalysed by phosphopantothenoylcysteine decarboxylase / phosphopantothenate---cysteine ligase: coaBC.
(4) Pantetheine 4'-phosphate <=> Dephospho-CoA. ATP + Pantetheine 4'-phosphate <=> Diphosphate + Dephospho-CoA (R03035, EC 2.7.7.3). Catalysed by pantetheine-phosphate adenylyltransferase: coaD (IC580_01590).
(5) Dephospho-CoA <=> CoA. Reaction R00130.

[Leucine biosynthesis, 2-oxoisovalerate => 2-oxoisocaproate (module M00432, complete in this genome)]
(1) 3-Methyl-2-oxobutanoic acid + Acetyl-CoA <=> alpha-Isopropylmalate. Reaction R01213.
(2) alpha-Isopropylmalate => (2R,3S)-3-Isopropylmalate. alpha-Isopropylmalate <=> 2-Isopropylmaleate + H2O (R03968, EC 4.2.1.33). Catalysed by 3-isopropylmalate/(R)-2-methylmalate dehydratase small subunit: leuD (IC580_09930). Then: (2R,3S)-3-Isopropylmalate <=> 2-Isopropylmaleate + H2O (R04001, EC 4.2.1.33). Catalysed by 3-isopropylmalate/(R)-2-methylmalate dehydratase small subunit: leuD.
(3) (2R,3S)-3-Isopropylmalate <=> 4-Methyl-2-oxopentanoate. (2R,3S)-3-Isopropylmalate + NAD+ <=> (2S)-2-Isopropyl-3-oxosuccinate + NADH + H+ (R04426, EC 1.1.1.85). Catalysed by 3-isopropylmalate dehydrogenase: leuB (IC580_09925). Then: 4-Methyl-2-oxopentanoate + CO2 <=> (2S)-2-Isopropyl-3-oxosuccinate (R01652). Non-enzymatic.

[GDP-Man biosynthesis, Fru-6P => GDP-Man (module M01000, complete in this genome)]
(1) D-Fructose 6-phosphate <=> D-Mannose 6-phosphate. D-Mannose 6-phosphate <=> D-Fructose 6-phosphate (R00772, EC 5.3.1.8). Catalysed by mannose-1-phosphate guanylyltransferase / mannose-6-phosphate isomerase: IC580_02645, IC580_15315.
(2) D-Mannose 6-phosphate <=> D-Mannose 1-phosphate (R01818, EC 5.4.2.8). Catalysed by phosphomannomutase / phosphoglucomutase: IC580_02780.
(3) D-Mannose 1-phosphate <=> GDP-mannose. GTP + D-Mannose 1-phosphate <=> Diphosphate + GDP-mannose (R00885, EC 2.7.7.13). Catalysed by mannose-1-phosphate guanylyltransferase / mannose-6-phosphate isomerase: IC580_02645, IC580_15315.

[Phenylalanine biosynthesis, chorismate => phenylpyruvate => phenylalanine (module M00024, complete in this genome)]
(1) Chorismate <=> Prephenate (R01715, EC 5.4.99.5). Catalysed by chorismate mutase / prephenate dehydratase: pheA (IC580_03590).
(2) Prephenate <=> Phenylpyruvate. Prephenate <=> Phenylpyruvate + H2O + CO2 (R01373, EC 4.2.1.51). Catalysed by chorismate mutase / prephenate dehydratase: pheA.
(3) Phenylpyruvate <=> L-Phenylalanine. Reaction R00694.

[Glutathione biosynthesis, glutamate => glutathione (module M00118, complete in this genome)]
(1) L-Glutamate <=> gamma-L-Glutamyl-L-cysteine. ATP + L-Glutamate + L-Cysteine <=> ADP + Orthophosphate + gamma-L-Glutamyl-L-cysteine (R00894, EC 6.3.2.2). Catalysed by glutamate---cysteine ligase: gshA (IC580_01355); glutamate---cysteine ligase / carboxylate-amine ligase: IC580_14325.
(2) gamma-L-Glutamyl-L-cysteine <=> Glutathione. ATP + gamma-L-Glutamyl-L-cysteine + Glycine <=> ADP + Orthophosphate + Glutathione (R00497, EC 6.3.2.3). Catalysed by glutathione synthase: gshB (IC580_01360).

[Proline degradation, proline => glutamate (module M00970, complete in this genome)]
(1) L-Proline <=> (S)-1-Pyrroline-5-carboxylate. L-Proline + Quinone <=> (S)-1-Pyrroline-5-carboxylate + Hydroquinone (R01253, EC 1.5.5.2). Catalysed by RHH-type transcriptional regulator, proline utilization regulon repressor / proline dehydrogenase / delta 1-pyrroline-5-carboxylate dehydrogenase: putA (IC580_14345).
(2) (S)-1-Pyrroline-5-carboxylate <=> L-Glutamate 5-semialdehyde. L-Glutamate 5-semialdehyde <=> (S)-1-Pyrroline-5-carboxylate + H2O (R03314). Non-enzymatic.
(3) L-Glutamate 5-semialdehyde <=> L-Glutamate. L-Glutamate 5-semialdehyde + NADP+ + H2O <=> L-Glutamate + NADPH + H+ (R13148, EC 1.2.1.88). Catalysed by RHH-type transcriptional regulator, proline utilization regulon repressor / proline dehydrogenase / delta 1-pyrroline-5-carboxylate dehydrogenase: putA.

[GDP-L-Fuc biosynthesis, GDP-Man => GDP-L-Fuc (module M01016, complete in this genome)]
(1) GDP-mannose <=> GDP-4-dehydro-6-deoxy-D-mannose. GDP-mannose <=> GDP-4-dehydro-6-deoxy-D-mannose + H2O (R00888, EC 4.2.1.47). Catalysed by GDPmannose 4,6-dehydratase: gmd (IC580_15310).
(2) GDP-4-dehydro-6-deoxy-D-mannose <=> GDP-L-fucose. GDP-L-fucose + NADP+ <=> GDP-4-dehydro-6-deoxy-D-mannose + NADPH + H+ (R05692, EC 1.1.1.271). Catalysed by GDP-L-fucose synthase: IC580_15285.

[Citrate cycle (TCA cycle, Krebs cycle) (module M00009, partly present)]
(1) Acetyl-CoA + Oxaloacetate <=> Citrate. Citrate + CoA <=> Acetyl-CoA + H2O + Oxaloacetate (R00351, EC 2.3.3.5). Catalysed by 2-methylcitrate synthase: prpC (IC580_06470).
(2) Citrate <=> Isocitrate. Reaction R01325 then R01900 or R01324.
(3) Isocitrate <=> 2-Oxoglutarate. Isocitrate + NADP+ <=> Oxalosuccinate + NADPH + H+ (R01899, EC 1.1.1.42). Catalysed by isocitrate dehydrogenase: icd (IC580_11765). Then: Oxalosuccinate <=> 2-Oxoglutarate + CO2 (R00268, EC 1.1.1.42). Catalysed by isocitrate dehydrogenase: icd. Alternatively: Isocitrate + NADP+ <=> 2-Oxoglutarate + CO2 + NADPH + H+ (R00267, EC 1.1.1.42). Catalysed by isocitrate dehydrogenase: icd.
(4) 2-Oxoglutarate + Enzyme N6-(lipoyl)lysine => [Dihydrolipoyllysine-residue succinyltransferase] S-succinyldihydrolipoyllysine. Reaction R00621 then R03316 or R01700.
(5) [Dihydrolipoyllysine-residue succinyltransferase] S-succinyldihydrolipoyllysine => Succinyl-CoA + Enzyme N6-(dihydrolipoyl)lysine. Reaction R02570.
(6) Enzyme N6-(dihydrolipoyl)lysine <=> Enzyme N6-(lipoyl)lysine. Reaction R07618.
(7) Succinyl-CoA <=> Succinate. ATP + Succinate + CoA <=> ADP + Orthophosphate + Succinyl-CoA (R00405, EC 6.2.1.5). Catalysed by succinyl-CoA synthetase alpha subunit: sucD (IC580_11165), sucD (IC580_21410); succinyl-CoA synthetase beta subunit: sucC (IC580_11170), sucC (IC580_21405).
(8) Succinate <=> Fumarate. Quinone + Succinate <=> Hydroquinone + Fumarate (R02164, EC 1.3.5.1). Catalysed by succinate dehydrogenase flavoprotein subunit: IC580_09960; succinate dehydrogenase iron-sulfur subunit: IC580_09955; succinate dehydrogenase cytochrome b subunit: sdhC (IC580_09970); succinate dehydrogenase membrane anchor subunit: sdhD (IC580_09965).
(9) Fumarate <=> (S)-Malate. (S)-Malate <=> Fumarate + H2O (R01082, EC 4.2.1.2). Catalysed by fumarate hydratase, class I: IC580_09545; fumarate hydratase, class II: IC580_22665, fumC (IC580_23525).
(10) (S)-Malate <=> Oxaloacetate. (S)-Malate + NAD+ <=> Oxaloacetate + NADH + H+ (R00342, EC 1.1.1.37). Catalysed by malate dehydrogenase: IC580_09980.

[De novo purine biosynthesis, PRPP + glutamine => IMP (module M00048, partly present)]
(1) 5-Phospho-alpha-D-ribose 1-diphosphate + L-Glutamine <=> 5-Phosphoribosylamine. Reaction R01072.
(2) 5-Phosphoribosylamine <=> 5'-Phosphoribosylglycinamide. ATP + 5-Phosphoribosylamine + Glycine <=> ADP + Orthophosphate + 5'-Phosphoribosylglycinamide (R04144, EC 6.3.4.13). Catalysed by phosphoribosylamine---glycine ligase: purD (IC580_03870).
(3) 5'-Phosphoribosylglycinamide <=> 5'-Phosphoribosyl-N-formylglycinamide. Reaction R04325 or R06974.
(4) 5'-Phosphoribosyl-N-formylglycinamide <=> 2-(Formamido)-N1-(5'-phosphoribosyl)acetamidine. ATP + 5'-Phosphoribosyl-N-formylglycinamide + L-Glutamine + H2O <=> ADP + Orthophosphate + 2-(Formamido)-N1-(5'-phosphoribosyl)acetamidine + L-Glutamate (R04463, EC 6.3.5.3). Catalysed by phosphoribosylformylglycinamidine synthase: purL (IC580_07925).
(5) 2-(Formamido)-N1-(5'-phosphoribosyl)acetamidine <=> Aminoimidazole ribotide. ATP + 2-(Formamido)-N1-(5'-phosphoribosyl)acetamidine <=> ADP + Orthophosphate + Aminoimidazole ribotide (R04208, EC 6.3.3.1). Catalysed by phosphoribosylformylglycinamidine cyclo-ligase: purM (IC580_11850).
(6) Aminoimidazole ribotide <=> 5-Carboxyamino-1-(5-phospho-D-ribosyl)imidazole. Reaction R07404.
(7) 5-Carboxyamino-1-(5-phospho-D-ribosyl)imidazole <=> 1-(5-Phospho-D-ribosyl)-5-amino-4-imidazolecarboxylate (R07405, EC 5.4.99.18). Catalysed by 5-(carboxyamino)imidazole ribonucleotide mutase: purE (IC580_11040).
(8) 1-(5-Phospho-D-ribosyl)-5-amino-4-imidazolecarboxylate <=> 1-(5'-Phosphoribosyl)-5-amino-4-(N-succinocarboxamide)-imidazole. Reaction R04591.
(9) 1-(5'-Phosphoribosyl)-5-amino-4-(N-succinocarboxamide)-imidazole <=> 1-(5'-Phosphoribosyl)-5-amino-4-imidazolecarboxamide. 1-(5'-Phosphoribosyl)-5-amino-4-(N-succinocarboxamide)-imidazole <=> Fumarate + 1-(5'-Phosphoribosyl)-5-amino-4-imidazolecarboxamide (R04559, EC 4.3.2.2). Catalysed by adenylosuccinate lyase: purB.
(10) 1-(5'-Phosphoribosyl)-5-amino-4-imidazolecarboxamide <=> 1-(5'-Phosphoribosyl)-5-formamido-4-imidazolecarboxamide. 10-Formyltetrahydrofolate + 1-(5'-Phosphoribosyl)-5-amino-4-imidazolecarboxamide <=> Tetrahydrofolate + 1-(5'-Phosphoribosyl)-5-formamido-4-imidazolecarboxamide (R04560, EC 2.1.2.3). Catalysed by phosphoribosylaminoimidazolecarboxamide formyltransferase / IMP cyclohydrolase: purH (IC580_11365).
(11) 1-(5'-Phosphoribosyl)-5-formamido-4-imidazolecarboxamide <=> IMP. IMP + H2O <=> 1-(5'-Phosphoribosyl)-5-formamido-4-imidazolecarboxamide (R01127, EC 3.5.4.10). Catalysed by phosphoribosylaminoimidazolecarboxamide formyltransferase / IMP cyclohydrolase: purH.

[Shikimate pathway, phosphoenolpyruvate + erythrose-4P => chorismate (module M00022, partly present)]
(1) Phosphoenolpyruvate + D-Erythrose 4-phosphate <=> 2-Dehydro-3-deoxy-D-arabino-heptonate 7-phosphate. Phosphoenolpyruvate + D-Erythrose 4-phosphate + H2O <=> 2-Dehydro-3-deoxy-D-arabino-heptonate 7-phosphate + Orthophosphate (R01826, EC 2.5.1.54). Catalysed by 3-deoxy-7-phosphoheptulonate synthase: aroG (IC580_04800).
(2) 2-Dehydro-3-deoxy-D-arabino-heptonate 7-phosphate <=> 3-Dehydroquinate. 2-Dehydro-3-deoxy-D-arabino-heptonate 7-phosphate <=> 3-Dehydroquinate + Orthophosphate (R03083, EC 4.2.3.4). Catalysed by 3-dehydroquinate synthase: aroB (IC580_13340).
(3) 3-Dehydroquinate <=> 3-Dehydroshikimate. 3-Dehydroquinate <=> 3-Dehydroshikimate + H2O (R03084, EC 4.2.1.10). Catalysed by 3-dehydroquinate dehydratase II: aroQ (IC580_12325).
(4) 3-Dehydroshikimate <=> Shikimate. Shikimate + NADP+ <=> 3-Dehydroshikimate + NADPH + H+ (R02413, EC 1.1.1.25). Catalysed by shikimate dehydrogenase: aroE (IC580_12280).
(5) Shikimate <=> Shikimate 3-phosphate. ATP + Shikimate <=> ADP + Shikimate 3-phosphate (R02412, EC 2.7.1.71). Catalysed by shikimate kinase: aroK (IC580_13345).
(6) Shikimate 3-phosphate <=> 5-O-(1-Carboxyvinyl)-3-phosphoshikimate. Phosphoenolpyruvate + Shikimate 3-phosphate <=> Orthophosphate + 5-O-(1-Carboxyvinyl)-3-phosphoshikimate (R03460, EC 2.5.1.19). Catalysed by 3-phosphoshikimate 1-carboxyvinyltransferase: aroA (IC580_03605).
(7) 5-O-(1-Carboxyvinyl)-3-phosphoshikimate <=> Chorismate. Reaction R01714.

[C5 isoprenoid biosynthesis, non-mevalonate pathway (module M00096, partly present)]
(1) D-Glyceraldehyde 3-phosphate + Pyruvate <=> 1-Deoxy-D-xylulose 5-phosphate. Pyruvate + D-Glyceraldehyde 3-phosphate <=> 1-Deoxy-D-xylulose 5-phosphate + CO2 (R05636, EC 2.2.1.7). Catalysed by 1-deoxy-D-xylulose-5-phosphate synthase: dxs (IC580_10265).
(2) 1-Deoxy-D-xylulose 5-phosphate <=> 2-C-Methyl-D-erythritol 4-phosphate. Reaction R05688.
(3) 2-C-Methyl-D-erythritol 4-phosphate <=> 4-(Cytidine 5'-diphospho)-2-C-methyl-D-erythritol. 2-C-Methyl-D-erythritol 4-phosphate + CTP <=> 4-(Cytidine 5'-diphospho)-2-C-methyl-D-erythritol + Diphosphate (R05633, EC 2.7.7.60). Catalysed by 2-C-methyl-D-erythritol 4-phosphate cytidylyltransferase: IC580_08120.
(4) 4-(Cytidine 5'-diphospho)-2-C-methyl-D-erythritol <=> 2-Phospho-4-(cytidine 5'-diphospho)-2-C-methyl-D-erythritol. 4-(Cytidine 5'-diphospho)-2-C-methyl-D-erythritol + ATP <=> 2-Phospho-4-(cytidine 5'-diphospho)-2-C-methyl-D-erythritol + ADP (R05634, EC 2.7.1.148). Catalysed by 4-diphosphocytidyl-2-C-methyl-D-erythritol kinase: ispE (IC580_01630).
(5) 2-Phospho-4-(cytidine 5'-diphospho)-2-C-methyl-D-erythritol <=> 2-C-Methyl-D-erythritol 2,4-cyclodiphosphate. Reaction R05637.
(6) 2-C-Methyl-D-erythritol 2,4-cyclodiphosphate <=> 1-Hydroxy-2-methyl-2-butenyl 4-diphosphate. 2-C-Methyl-D-erythritol 2,4-cyclodiphosphate + 2 Reduced ferredoxin <=> 1-Hydroxy-2-methyl-2-butenyl 4-diphosphate + H2O + 2 Oxidized ferredoxin (R08689, EC 1.17.7.1). Catalysed by (E)-4-hydroxy-3-methylbut-2-enyl-diphosphate synthase: ispG (IC580_08875). Alternatively: 1-Hydroxy-2-methyl-2-butenyl 4-diphosphate + H2O + Oxidized flavodoxin <=> 2-C-Methyl-D-erythritol 2,4-cyclodiphosphate + Reduced flavodoxin (R10859, EC 1.17.7.3). Catalysed by (E)-4-hydroxy-3-methylbut-2-enyl-diphosphate synthase: ispG.
(7) 1-Hydroxy-2-methyl-2-butenyl 4-diphosphate <=> Isopentenyl diphosphate. 1-Hydroxy-2-methyl-2-butenyl 4-diphosphate + 2 Reduced ferredoxin + 2 H+ <=> Isopentenyl diphosphate + 2 Oxidized ferredoxin + H2O (R05884, EC 1.17.7.4). Catalysed by 4-hydroxy-3-methylbut-2-en-1-yl diphosphate reductase: ispH (IC580_11645), ispH (IC580_18040).
(8) Isopentenyl diphosphate <=> Dimethylallyl diphosphate. Reaction R01123.

[Pimeloyl-ACP biosynthesis, BioC-BioH pathway, malonyl-ACP => pimeloyl-ACP (module M00572, partly present)]
(1) Malonyl-[acyl-carrier protein] <=> Malonyl-[acp] methyl ester. Reaction R09543.
(2) Malonyl-[acp] methyl ester <=> 3-Ketoglutaryl-[acp] methyl ester. Reaction R10115.
(3) 3-Ketoglutaryl-[acp] methyl ester <=> 3-Hydroxyglutaryl-[acp] methyl ester. 3-Ketoglutaryl-[acp] methyl ester + NADPH + H+ <=> 3-Hydroxyglutaryl-[acp] methyl ester + NADP+ (R10116, EC 1.1.1.100). Catalysed by 3-oxoacyl-[acyl-carrier protein] reductase: IC580_03895, fabG.
(4) 3-Hydroxyglutaryl-[acp] methyl ester <=> Enoylglutaryl-[acp] methyl ester. 3-Hydroxyglutaryl-[acp] methyl ester <=> Enoylglutaryl-[acp] methyl ester + H2O (R10117, EC 4.2.1.59). Catalysed by 3-hydroxyacyl-[acyl-carrier-protein] dehydratase: fabZ.
(5) Enoylglutaryl-[acp] methyl ester <=> Glutaryl-[acp] methyl ester. Enoylglutaryl-[acp] methyl ester + NADPH + H+ <=> Glutaryl-[acp] methyl ester + NADP+ (R10118, EC 1.3.1.10). Catalysed by enoyl-[acyl-carrier protein] reductase I: fabI.
(6) Glutaryl-[acp] methyl ester <=> 3-Ketopimeloyl-[acp] methyl ester. Reaction R10119.
(7) 3-Ketopimeloyl-[acp] methyl ester <=> 3-Hydroxypimeloyl-[acp] methyl ester. 3-Ketopimeloyl-[acp] methyl ester + NADPH + H+ <=> 3-Hydroxypimeloyl-[acp] methyl ester + NADP+ (R10120, EC 1.1.1.100). Catalysed by 3-oxoacyl-[acyl-carrier protein] reductase: IC580_03895, fabG.
(8) 3-Hydroxypimeloyl-[acp] methyl ester <=> Enoylpimeloyl-[acp] methyl ester. 3-Hydroxypimeloyl-[acp] methyl ester <=> Enoylpimeloyl-[acp] methyl ester + H2O (R10121, EC 4.2.1.59). Catalysed by 3-hydroxyacyl-[acyl-carrier-protein] dehydratase: fabZ.
(9) Enoylpimeloyl-[acp] methyl ester <=> Pimeloyl-[acyl-carrier protein] methyl ester. Enoylpimeloyl-[acp] methyl ester + NADPH + H+ <=> Pimeloyl-[acyl-carrier protein] methyl ester + NADP+ (R10122, EC 1.3.1.10). Catalysed by enoyl-[acyl-carrier protein] reductase I: fabI.
(10) Pimeloyl-[acyl-carrier protein] methyl ester <=> Pimeloyl-[acyl-carrier protein]. Reaction R09725.

[Methylcitrate cycle (module M00982, partly present)]
(1) Oxaloacetate + Propanoyl-CoA <=> 2-Methylcitrate. 2-Methylcitrate + CoA <=> Propanoyl-CoA + Oxaloacetate + H2O (R00931, EC 2.3.3.5). Catalysed by 2-methylcitrate synthase: prpC.
(2) 2-Methylcitrate <=> 2-Methyl-trans-aconitate. Reaction R11263.
(3) 2-Methyl-trans-aconitate <=> (Z)-But-2-ene-1,2,3-tricarboxylate (R11264, EC 5.3.3.-). Catalysed by 2-methylaconitate isomerase: prpF (IC580_06460).
(4) (Z)-But-2-ene-1,2,3-tricarboxylate <=> (2S,3R)-3-Hydroxybutane-1,2,3-tricarboxylate. Reaction R04425.
(5) (2S,3R)-3-Hydroxybutane-1,2,3-tricarboxylate <=> Succinate. (2S,3R)-3-Hydroxybutane-1,2,3-tricarboxylate <=> Pyruvate + Succinate (R00409, EC 4.1.3.30). Catalysed by isocitrate/methylisocitrate lyase: aceA (IC580_05860).
(6) Succinate <=> Fumarate. Reaction R02164 (IC580_09960, IC580_09955, sdhC, sdhD), as in step 8 of module M00009.
(7) Fumarate <=> (S)-Malate. Reaction R01082 (IC580_09545, IC580_22665, fumC), as in step 9 of module M00009.
(8) (S)-Malate <=> Oxaloacetate. Reaction R00342 (IC580_09980), as in step 10 of module M00009.

[UDP-MurNAc biosynthesis, Fru-6P => UDP-MurNAc (module M00995, partly present)]
(1) D-Fructose 6-phosphate <=> D-Glucosamine 6-phosphate. Reaction R00768.
(2) D-Glucosamine 6-phosphate <=> alpha-D-Glucosamine 1-phosphate. alpha-D-Glucosamine 1-phosphate <=> D-Glucosamine 6-phosphate (R02060, EC 5.4.2.10). Catalysed by phosphoglucosamine mutase: glmM (IC580_09190).
(3) alpha-D-Glucosamine 1-phosphate <=> N-Acetyl-alpha-D-glucosamine 1-phosphate. Acetyl-CoA + alpha-D-Glucosamine 1-phosphate <=> CoA + N-Acetyl-alpha-D-glucosamine 1-phosphate (R05332, EC 2.3.1.157). Catalysed by bifunctional UDP-N-acetylglucosamine pyrophosphorylase / glucosamine-1-phosphate N-acetyltransferase: glmU (IC580_00955).
(4) N-Acetyl-alpha-D-glucosamine 1-phosphate <=> UDP-N-acetyl-alpha-D-glucosamine. UTP + N-Acetyl-alpha-D-glucosamine 1-phosphate <=> Diphosphate + UDP-N-acetyl-alpha-D-glucosamine (R00416, EC 2.7.7.23). Catalysed by bifunctional UDP-N-acetylglucosamine pyrophosphorylase / glucosamine-1-phosphate N-acetyltransferase: glmU.
(5) UDP-N-acetyl-alpha-D-glucosamine <=> UDP-N-acetyl-3-(1-carboxyvinyl)-D-glucosamine. Reaction R00660.
(6) UDP-N-acetyl-3-(1-carboxyvinyl)-D-glucosamine <=> UDP-N-acetylmuramate. UDP-N-acetylmuramate + NAD+ <=> UDP-N-acetyl-3-(1-carboxyvinyl)-D-glucosamine + NADH + H+ (R03191, EC 1.3.1.98). Catalysed by UDP-N-acetylmuramate dehydrogenase: murB (IC580_11785). Alternatively: UDP-N-acetylmuramate + NADP+ <=> UDP-N-acetyl-3-(1-carboxyvinyl)-D-glucosamine + NADPH + H+ (R03192, EC 1.3.1.98). Catalysed by UDP-N-acetylmuramate dehydrogenase: murB.

[Deoxyribonucleotide biosynthesis, ADP/GDP/CDP/UDP => dATP/dGTP/dCTP/dUTP (module M00053, partly present)]
(1) ADP <=> dADP. Reaction R02017.
(2) dADP <=> dATP. ATP + dADP <=> ADP + dATP (R01137, EC 2.7.4.6). Catalysed by nucleoside-diphosphate kinase: ndk.
(3) New starting compound: GDP <=> dGDP. Reaction R02019.
(4) dGDP <=> dGTP. ATP + dGDP <=> ADP + dGTP (R01857, EC 2.7.4.6). Catalysed by nucleoside-diphosphate kinase: ndk.
(5) New starting compound: CDP <=> dCDP. Reaction R02024.
(6) dCDP <=> dCTP. ATP + dCDP <=> ADP + dCTP (R02326, EC 2.7.4.6). Catalysed by nucleoside-diphosphate kinase: ndk.
(7) New starting compound: UDP <=> dUDP. Reaction R02018.
(8) dUDP <=> dUTP. Reaction R02331 (ndk), as in step 2 of module M00938.

[Assimilatory sulfate reduction, sulfate => H2S (module M00176, partly present)]
(1) Sulfate <=> Adenylyl sulfate. ATP + Sulfate <=> Diphosphate + Adenylyl sulfate (R00529, EC 2.7.7.4). Catalysed by sulfate adenylyltransferase subunit 1: IC580_11400; sulfate adenylyltransferase subunit 2: cysD (IC580_11405).
(2) Adenylyl sulfate <=> 3'-Phosphoadenylyl sulfate. ATP + Adenylyl sulfate <=> ADP + 3'-Phosphoadenylyl sulfate (R00509, EC 2.7.1.25). Catalysed by adenylylsulfate kinase: cysC (IC580_02750).
(3) 3'-Phosphoadenylyl sulfate <=> Sulfite. Thioredoxin + 3'-Phosphoadenylyl sulfate <=> Thioredoxin disulfide + Sulfite + Adenosine 3',5'-bisphosphate (R02021, EC 1.8.4.8). Catalysed by phosphoadenosine phosphosulfate reductase: IC580_11410.
(4) Sulfite <=> Hydrogen sulfide. Hydrogen sulfide + 3 NADP+ + 3 H2O <=> Sulfite + 3 NADPH + 3 H+ (R00858, EC 1.8.1.2). Catalysed by sulfite reductase (NADPH) hemoprotein beta-component: IC580_11420.

[Trehalose biosynthesis, D-glucose-1P => trehalose (module M00565, partly present)]
(1) D-Glucose 1-phosphate <=> ADP-glucose. Reaction R00948.
(2) ADP-glucose <=> Amylose. ADP-glucose + Amylose <=> ADP + Amylose (R02421, EC 2.4.1.21). Catalysed by starch synthase: glgA (IC580_21925).
(3) Amylose <=> Starch (R02110, EC 2.4.1.18). Catalysed by 1,4-alpha-glucan branching enzyme: glgB (IC580_21895).
(4) Starch <=> Maltodextrin. Starch + n H2O <=> (n+1) Maltodextrin (R11261, EC 3.2.1.68). Catalysed by isoamylase: glgX (IC580_21900).
(5) Maltodextrin <=> 1-alpha-D-[(1->4)-alpha-D-Glucosyl](n-1)-alpha-D-glucopyranoside (R01824, EC 5.4.99.15). Catalysed by (1->4)-alpha-D-glucan 1-alpha-D-glucosylmutase: treY (IC580_21935).
(6) 1-alpha-D-[(1->4)-alpha-D-Glucosyl](n-1)-alpha-D-glucopyranoside <=> alpha,alpha-Trehalose. Reaction R11256.

[Adenine ribonucleotide degradation, AMP => Urate (module M00958, partly present)]
(1) AMP <=> IMP. Reaction R00181.
(2) IMP <=> Inosine. IMP + H2O <=> Inosine + Orthophosphate (R01126, EC 3.1.3.5). Catalysed by 5'/3'-nucleotidase: surE (IC580_08935).
(3) From the substrate of step 1: AMP <=> Adenosine. AMP + H2O <=> Adenosine + Orthophosphate (R00183, EC 3.1.3.5). Catalysed by 5'/3'-nucleotidase: surE.
(4) Adenosine <=> Inosine. Adenosine + H2O <=> Inosine + Ammonia (R01560, EC 3.5.4.4). Catalysed by purine-nucleoside/S-methyl-5'-thioadenosine phosphorylase / adenosine deaminase: pgeF (IC580_08220).
(5) Inosine <=> Hypoxanthine. Inosine + Orthophosphate <=> Hypoxanthine + alpha-D-Ribose 1-phosphate (R01863, EC 2.4.2.1). Catalysed by purine-nucleoside/S-methyl-5'-thioadenosine phosphorylase / adenosine deaminase: pgeF.
(6) Hypoxanthine <=> Xanthine. Reaction R01768 or R01769.
(7) Xanthine <=> Urate. Reaction R02103 or R02107.

[Guanine ribonucleotide degradation, GMP => Urate (module M00959, partly present)]
(1) GMP <=> Guanosine. GMP + H2O <=> Guanosine + Orthophosphate (R01227, EC 3.1.3.5). Catalysed by 5'/3'-nucleotidase: surE.
(2) Guanosine <=> Guanine. Guanosine + Orthophosphate <=> Guanine + alpha-D-Ribose 1-phosphate (R02147, EC 2.4.2.1). Catalysed by purine-nucleoside/S-methyl-5'-thioadenosine phosphorylase / adenosine deaminase: pgeF.
(3) Guanine <=> Xanthine. Guanine + H2O <=> Xanthine + Ammonia (R01676, EC 3.5.4.3). Catalysed by guanine deaminase: guaD (IC580_04300).
(4) Xanthine <=> Urate. Reaction R02103 or R02107.

[C10-C20 isoprenoid biosynthesis, bacteria (module M00364, partly present)]
(1) Dimethylallyl diphosphate + Isopentenyl diphosphate <=> Geranyl diphosphate. Dimethylallyl diphosphate + Isopentenyl diphosphate <=> Diphosphate + Geranyl diphosphate (R01658, EC 2.5.1.1). Catalysed by farnesyl diphosphate synthase: IC580_10270.
(2) Geranyl diphosphate + Isopentenyl diphosphate <=> trans,trans-Farnesyl diphosphate. Geranyl diphosphate + Isopentenyl diphosphate <=> Diphosphate + trans,trans-Farnesyl diphosphate (R02003, EC 2.5.1.10). Catalysed by farnesyl diphosphate synthase: IC580_10270.
(3) trans,trans-Farnesyl diphosphate + Isopentenyl diphosphate <=> Geranylgeranyl diphosphate. Reaction R02061.

[Guanine ribonucleotide biosynthesis, IMP => GDP,GTP (module M00050, partly present)]
(1) IMP <=> Xanthosine 5'-phosphate. Reaction R01130.
(2) Xanthosine 5'-phosphate <=> GMP. Reaction R01230 or R01231.
(3) GMP <=> GDP. ATP + GMP <=> ADP + GDP (R00332, EC 2.7.4.8). Catalysed by guanylate kinase: gmk (IC580_04050).
(4) GDP <=> GTP. ATP + GDP <=> ADP + GTP (R00330, EC 2.7.4.6). Catalysed by nucleoside-diphosphate kinase: ndk.

[CMP-KDO biosynthesis, ribulose-5P => CMP-KDO (module M00063, partly present)]
(1) D-Ribulose 5-phosphate <=> D-Arabinose 5-phosphate. Reaction R01530.
(2) D-Arabinose 5-phosphate <=> 3-Deoxy-D-manno-octulosonate 8-phosphate. 3-Deoxy-D-manno-octulosonate 8-phosphate + Orthophosphate <=> Phosphoenolpyruvate + D-Arabinose 5-phosphate + H2O (R03254, EC 2.5.1.55). Catalysed by 2-dehydro-3-deoxyphosphooctonate aldolase (KDO 8-P synthase): kdsA (IC580_05070).
(3) 3-Deoxy-D-manno-octulosonate 8-phosphate <=> 3-Deoxy-D-manno-octulosonate. Reaction R03350.
(4) 3-Deoxy-D-manno-octulosonate <=> CMP-3-deoxy-D-manno-octulosonate. CTP + 3-Deoxy-D-manno-octulosonate <=> Diphosphate + CMP-3-deoxy-D-manno-octulosonate (R03351, EC 2.7.7.38). Catalysed by 3-deoxy-manno-octulosonate cytidylyltransferase (CMP-KDO synthetase): kdsB (IC580_10860).

[UDP-Glc biosynthesis, Glc => UDP-Glc (module M00549, partly present)]
(1) alpha-D-Glucose <=> alpha-D-Glucose 6-phosphate. Reaction R01786 or R02189.
(2) alpha-D-Glucose 6-phosphate <=> D-Glucose 1-phosphate. D-Glucose 1-phosphate <=> alpha-D-Glucose 6-phosphate (R00959, EC 5.4.2.2). Catalysed by phosphomannomutase / phosphoglucomutase: IC580_02780.
(3) D-Glucose 1-phosphate <=> UDP-glucose. UTP + D-Glucose 1-phosphate <=> Diphosphate + UDP-glucose (R00289, EC 2.7.7.9). Catalysed by UTP--glucose-1-phosphate uridylyltransferase: galU (IC580_10365).

[Catechol ortho-cleavage, catechol => 3-oxoadipate (module M00568, partly present)]
(1) Catechol <=> cis,cis-Muconate. Reaction R00817.
(2) cis,cis-Muconate <=> (S)-5-Oxo-2,5-dihydrofuran-2-acetate. Reaction R06989.
(3) (S)-5-Oxo-2,5-dihydrofuran-2-acetate <=> 2-Oxo-2,3-dihydrofuran-5-acetate (R06990, EC 5.3.3.4). Catalysed by muconolactone D-isomerase: catC (IC580_18815).
(4) 2-Oxo-2,3-dihydrofuran-5-acetate <=> 3-Oxoadipate. 2-Oxo-2,3-dihydrofuran-5-acetate + H2O <=> 3-Oxoadipate (R02991, EC 3.1.1.24). Catalysed by 3-oxoadipate enol-lactonase: pcaD (IC580_00315).

[Dimethylsulfoniopropionate (DMSP) degradation, demethylation pathway, DMSP => methanethiol (module M00990, partly present)]
(1) S,S-Dimethyl-beta-propiothetin <=> 3-(Methylthio)propanoate. Reaction R10333.
(2) 3-(Methylthio)propanoate <=> 3-(Methylthio)propanoyl-CoA. ATP + 3-(Methylthio)propanoate + CoA <=> AMP + Diphosphate + 3-(Methylthio)propanoyl-CoA (R10820, EC 6.2.1.44). Catalysed by 3-(methylthio)propionyl---CoA ligase: IC580_07805.
(3) 3-(Methylthio)propanoyl-CoA <=> 3-(Methylthio)acryloyl-CoA. 3-(Methylthio)propanoyl-CoA + Acceptor <=> 3-(Methylthio)acryloyl-CoA + Reduced acceptor (R11130, EC 1.3.99.41). Catalysed by 3-(methylsulfanyl)propanoyl-CoA dehydrogenase: IC580_02035, IC580_03710.
(4) 3-(Methylthio)acryloyl-CoA <=> Methanethiol + Acetaldehyde. Reaction R10936.

[Further reactions]
  Acetyl-CoA <=> Malonyl-CoA. ATP + Acetyl-CoA + HCO3- <=> ADP + Orthophosphate + Malonyl-CoA (R00742, EC 6.4.1.2). Catalysed by acetyl-CoA carboxylase carboxyl transferase subunit alpha: IC580_05235; acetyl-CoA carboxylase carboxyl transferase subunit beta: IC580_09885; acetyl-CoA carboxylase biotin carboxyl carrier protein: IC580_00855, IC580_12330.
  3-Methylfumaryl-CoA <=> (3S)-Citramalyl-CoA. 3-Methylfumaryl-CoA + H2O <=> (3S)-Citramalyl-CoA (R09282, EC 4.2.1.153). Catalysed by 3-methylfumaryl-CoA hydratase: IC580_23295.
  Malonyl-CoA + Acyl-carrier protein <=> Malonyl-[acyl-carrier protein]. Malonyl-CoA + Acyl-carrier protein <=> CoA + Malonyl-[acyl-carrier protein] (R01626, EC 2.3.1.39). Catalysed by [acyl-carrier-protein] S-malonyltransferase: fabD (IC580_09720).
  Pyruvate <=> Phosphoenolpyruvate. ATP + Pyruvate + H2O <=> AMP + Phosphoenolpyruvate + Orthophosphate (R00199, EC 2.7.9.2). Catalysed by pyruvate, water dikinase: ppsA (IC580_06130).
  2-Oxoglutarate <=> L-Glutamate. L-Glutamate + NADP+ + H2O <=> 2-Oxoglutarate + Ammonia + NADPH + H+ (R00248, EC 1.4.1.13, 1.4.1.4). Catalysed by glutamate dehydrogenase (NADP+): gdhA (IC580_21500); glutamate synthase (NADPH) small chain: IC580_13320.
  D-Erythrose 4-phosphate + Glycerone phosphate <=> Sedoheptulose 1,7-bisphosphate. Sedoheptulose 1,7-bisphosphate <=> Glycerone phosphate + D-Erythrose 4-phosphate (R01829, EC 4.1.2.13). Catalysed by fructose-bisphosphate aldolase, class II: IC580_11050.
  7,8-Dihydroneopterin 3'-triphosphate <=> Dihydroneopterin phosphate. 7,8-Dihydroneopterin 3'-triphosphate + H2O <=> Dihydroneopterin phosphate + Diphosphate (R04638, EC 3.6.1.67). Catalysed by dihydroneopterin triphosphate diphosphatase: nudB (IC580_02010).
  7,8-Dihydroneopterin <=> 6-(Hydroxymethyl)-7,8-dihydropterin. 7,8-Dihydroneopterin <=> Glycolaldehyde + 6-(Hydroxymethyl)-7,8-dihydropterin (R03504, EC 4.1.2.25). Catalysed by 7,8-dihydroneopterin aldolase/epimerase/oxygenase: IC580_00940.
  6-(Hydroxymethyl)-7,8-dihydropterin <=> 6-Hydroxymethyl-7,8-dihydropterin diphosphate. ATP + 6-(Hydroxymethyl)-7,8-dihydropterin <=> AMP + 6-Hydroxymethyl-7,8-dihydropterin diphosphate (R03503, EC 2.7.6.3). Catalysed by 2-amino-4-hydroxy-6-hydroxymethyldihydropteridine diphosphokinase: folK (IC580_11875).
  6-(Hydroxymethyl)-7,8-dihydropterin <=> Dihydropteroate. 6-(Hydroxymethyl)-7,8-dihydropterin + 4-Aminobenzoate <=> Dihydropteroate + H2O (R03066, EC 2.5.1.15). Catalysed by dihydropteroate synthase: folP (IC580_09195).
  6-Hydroxymethyl-7,8-dihydropterin diphosphate <=> Dihydropteroate. 6-Hydroxymethyl-7,8-dihydropterin diphosphate + 4-Aminobenzoate <=> Diphosphate + Dihydropteroate (R03067, EC 2.5.1.15). Catalysed by dihydropteroate synthase: folP.
  Dihydropteroate <=> Dihydrofolate. ATP + Dihydropteroate + L-Glutamate <=> ADP + Orthophosphate + Dihydrofolate (R02237, EC 6.3.2.12, 6.3.2.17). Catalysed by dihydrofolate synthase / folylpolyglutamate synthase: folC (IC580_09880).
  5'-Methylthioadenosine <=> S-Methyl-5-thio-D-ribose 1-phosphate. 5'-Methylthioadenosine + Orthophosphate <=> Adenine + S-Methyl-5-thio-D-ribose 1-phosphate (R01402, EC 2.4.2.28). Catalysed by purine-nucleoside/S-methyl-5'-thioadenosine phosphorylase / adenosine deaminase: pgeF.
  Uroporphyrinogen III <=> Precorrin 2. 2 S-Adenosyl-L-methionine + Uroporphyrinogen III <=> 2 S-Adenosyl-L-homocysteine + Precorrin 2 (R03194, EC 2.1.1.107). Catalysed by uroporphyrin-III C-methyltransferase: cobA (IC580_11395).
  Geranylgeranyl diphosphate <=> Prephytoene diphosphate. 2 Geranylgeranyl diphosphate <=> Diphosphate + Prephytoene diphosphate (R02065, EC 2.5.1.32). Catalysed by 15-cis-phytoene synthase: hpnD (IC580_08070).
  Prephytoene diphosphate <=> 15-cis-Phytoene. Prephytoene diphosphate <=> Diphosphate + 15-cis-Phytoene (R04218, EC 2.5.1.32). Catalysed by 15-cis-phytoene synthase: hpnD.
  Phosphoenolpyruvate <=> Pyruvate. ATP + Pyruvate <=> ADP + Phosphoenolpyruvate (R00200, EC 2.7.1.40). Catalysed by pyruvate kinase: pyk (IC580_11055).
  Glutarate <=> Glutaryl-CoA. Glutarate + Succinyl-CoA <=> Glutaryl-CoA + Succinate (R13035, EC 2.8.3.-). Catalysed by glutaryl-CoA transferase: IC580_03280.
